One subsystem of output (mishakula-group/BioEMMA_article), a genome-scale metabolic model of an organism or community that the file does not name: 21 reactions and 40 genes.

1. ATP:acetate phosphotransferase, EC 2.7.2.1
   ATP + Acetate <-> ADP + Acetylphosphate  (cytosol)
   Genes: BJKHBEAE_00140 or BJKHBEAE_01008 or BJKHBEAE_01246 or BJKHBEAE_01247 or BJKHBEAE_01921

2. acetyl-CoA:phosphate acetyltransferase, EC 2.3.1.8
   Phosphate + Acetyl-CoA <-> CoA + Acetylphosphate  (cytosol)
   Genes: BJKHBEAE_01007 or BJKHBEAE_01249

3. (S)-malate:NAD+ oxidoreductase, EC 1.1.1.37
   NAD + L-Malate <-> H+ + NADH + Oxaloacetate  (cytosol)
   Genes: BJKHBEAE_03442

4. (S)-Lactate:NAD+ oxidoreductase, EC 1.1.1.27
   NAD + L-Lactate <-> H+ + Pyruvate + NADH  (cytosol)
   Genes: BJKHBEAE_03323 or BJKHBEAE_03324

5. Acetyl-CoA:formate C-acetyltransferase, EC 2.3.1.54
   Pyruvate + CoA -> Acetyl-CoA + Formate  (cytosol)
   Genes: BJKHBEAE_00500 or BJKHBEAE_00580 or BJKHBEAE_01920 or BJKHBEAE_03246

6. Formate-hydrogen lyase
   H+ + Formate -> CO2 + H2  (cytosol)
   Genes: (BJKHBEAE_00769 or BJKHBEAE_01216) and (BJKHBEAE_00771 or BJKHBEAE_01218) and (BJKHBEAE_00772 or BJKHBEAE_01222) and (BJKHBEAE_00773 or BJKHBEAE_01223) and BJKHBEAE_00774

7. (R)-Methylmalonyl-CoA CoA-carbonylmutase, EC 5.4.99.2
   L-methylmalonyl-CoA <-> Succinyl-CoA  (cytosol)
   Genes: BJKHBEAE_02378

8. Propanoyl-CoA: succinate CoA-transferase, EC 2.8.3.27
   Succinate + Propionyl-CoA <-> Succinyl-CoA + Propionate  (cytosol)
   Genes: BJKHBEAE_02381

9. ATP:propanoate phosphotransferase, EC 2.7.2.15, 2.7.2.1
   ATP + Propionate <-> ADP + Propionyl phosphate  (cytosol)
   Genes: BJKHBEAE_00140 or BJKHBEAE_01008 or BJKHBEAE_01246 or BJKHBEAE_01247 or BJKHBEAE_01921

10. (S)-malate hydro-lyase (fumarate-forming), EC 4.2.1.2
   L-Malate <-> H2O + Fumarate  (cytosol)
   Genes: BJKHBEAE_00381 or BJKHBEAE_00382 or BJKHBEAE_01810 or BJKHBEAE_01828 or BJKHBEAE_02390

11. fumarate reductase, EC 1.3.5.1
   Fumarate + Menaquinol 8 -> Succinate + Menaquinone 8  (cytosol)
   Genes: (BJKHBEAE_01130 or BJKHBEAE_01844 or BJKHBEAE_01845 or BJKHBEAE_03643) and BJKHBEAE_01842 and BJKHBEAE_01843

12. fumarate reductase complex (i.e. FRD, involved in anaerobic respiration, repressed in aerobic respiration), EC 1.3.5.1
   Succinate + Ubiquinone-8 -> Fumarate + Ubiquinol-8  (cytosol)
   Genes: (BJKHBEAE_01130 or BJKHBEAE_01844 or BJKHBEAE_01845 or BJKHBEAE_03643) and BJKHBEAE_01842 and BJKHBEAE_01843

13. fumarate reductase, EC 1.3.5.1
   Fumarate + 2-Demethylmenaquinol 8 -> Succinate + 2-Demethylmenaquinone 8  (cytosol)
   Genes: (BJKHBEAE_01130 or BJKHBEAE_01844 or BJKHBEAE_01845 or BJKHBEAE_03643) and BJKHBEAE_01842 and BJKHBEAE_01843

14. Succinic dehydrogenase, EC 1.3.5.1
   Succinate + Ubiquinone-6 -> Fumarate + Ubiquinol-6  (cytosol)
   Genes: (BJKHBEAE_01130 or BJKHBEAE_01844 or BJKHBEAE_01845 or BJKHBEAE_03643) and BJKHBEAE_01842 and BJKHBEAE_01843

15. fumarate reductase, EC 1.3.5.1
   Fumarate + Menaquinol6 -> Succinate + Menaquinone6  (cytosol)
   Genes: (BJKHBEAE_01130 or BJKHBEAE_01844 or BJKHBEAE_01845 or BJKHBEAE_03643) and BJKHBEAE_01842 and BJKHBEAE_01843

16. succinate dehydrogenase (menaquinol 7:0 proton), EC 1.3.5.1
   Fumarate [cytosol] + mql7 [extracellular space] <-> Succinate [cytosol] + Menaquinone 7 [extracellular space]
   Genes: (BJKHBEAE_01130 or BJKHBEAE_01844 or BJKHBEAE_01845 or BJKHBEAE_03643) and BJKHBEAE_01842 and BJKHBEAE_01843

17. succinate dehydrogenase (methylmenaquinol 7: 0proton), EC 1.3.5.1
   Fumarate [cytosol] + methymenaquinol 7 [extracellular space] -> Succinate [cytosol] + methylmenaquinone 7 [extracellular space]
   Genes: (BJKHBEAE_01130 or BJKHBEAE_01844 or BJKHBEAE_01845 or BJKHBEAE_03643) and BJKHBEAE_01842 and BJKHBEAE_01843

18. 3-Mercaptolactate:NAD+ oxidoreductase, EC 1.1.1.27
   NAD + 3-Mercaptolactate <-> H+ + NADH + Mercaptopyruvate  (cytosol)
   Genes: BJKHBEAE_03323 or BJKHBEAE_03324

19. 3-(3,5-Diiodo-4-hydroxyphenyl)lactate:NAD+ oxidoreductase, EC 1.1.1.37
   NAD + 3-(3,5-Diiodo-4-hydroxyphenyl)lactate <-> H+ + NADH + 3,5-Diiodo-4-hydroxyphenylpyruvate  (cytosol)
   Genes: BJKHBEAE_03442

20. propanoyl-CoA:formate C-propanoyltransferase, EC 2.3.1.-, 2.3.1.54
   CoA + 2-Oxobutyrate -> Formate + Propionyl-CoA  (cytosol)
   Genes: BJKHBEAE_00500 or BJKHBEAE_01920

21. methylmalonyl-CoA carboxy-lyase, EC 4.1.1.9
   H+ + L-methylmalonyl-CoA -> CO2 + Propionyl-CoA  (cytosol)
   Genes: BJKHBEAE_00184 or BJKHBEAE_00287 or BJKHBEAE_01368 or BJKHBEAE_02380

Subsystem: (S)-lactate fermentation to propanoate, acetate and hydrogen